# Biosynthesis of cofactors - Ostrinia furnacalis (Asian corn borer)
KEGG pathway ofu01240
Organism: Ostrinia furnacalis (Asian corn borer) (Eukaryotes > Animals > Insects > Lepidoptera)
The steps and any description are KEGG's general ones. This genome's genes are matched to them by orthology.
Class: Pathway map

Adenine ribonucleotide biosynthesis, IMP => ADP,ATP (module M00049, complete in this genome):
1) IMP => N6-(1,2-Dicarboxyethyl)-AMP. GTP + IMP + L-Aspartate <=> GDP + Orthophosphate + N6-(1,2-Dicarboxyethyl)-AMP (R01135, EC 6.3.4.4). Catalysed by adenylosuccinate synthase: Adss (114356877).
2) N6-(1,2-Dicarboxyethyl)-AMP => AMP. N6-(1,2-Dicarboxyethyl)-AMP <=> Fumarate + AMP (R01083, EC 4.3.2.2). Catalysed by adenylosuccinate lyase: Adsl (114357319).
3) AMP => ADP. ATP + AMP <=> 2 ADP (R00127, EC 2.7.4.3). Catalysed by adenylate kinase: 114352444, 114354180, Ak1 (114363270), Ak2 (114363706), 114363709, 114366424; adenylate kinase: Ak6 (114359593). Alternatively: Nucleoside triphosphate + AMP <=> NDP + ADP (R00333, EC 2.7.4.10). Catalysed by nucleoside-triphosphate--adenylate kinase: 114350733.
4) ADP => ATP. ATP + NDP <=> ADP + Nucleoside triphosphate (R00331, EC 2.7.4.6). Catalysed by nucleoside-diphosphate kinase: awd (114359127), nmdyn-D7 (114365759), 114365775, 114365858.

Pyrimidine ribonucleotide biosynthesis, UMP => UDP/UTP,CDP/CTP (module M00052, complete in this genome):
1) UMP <=> UDP. ATP + UMP <=> ADP + UDP (R00158, EC 2.7.4.14). Catalysed by UMP-CMP kinase: Dak1 (114364778).
2) UDP <=> UTP. ATP + UDP <=> ADP + UTP (R00156, EC 2.7.4.6). Catalysed by nucleoside-diphosphate kinase: awd, nmdyn-D7, 114365775, 114365858.
3) UTP => CTP. ATP + UTP + Ammonia <=> ADP + Orthophosphate + CTP (R00571, EC 6.3.4.2). Catalysed by CTP synthase: Ctps (114362504). Alternatively: ATP + UTP + L-Glutamine + H2O <=> ADP + Orthophosphate + CTP + L-Glutamate (R00573, EC 6.3.4.2). Catalysed by CTP synthase: Ctps.
4) CTP <=> CDP. ATP + CDP <=> ADP + CTP (R00570, EC 2.7.4.6). Catalysed by nucleoside-diphosphate kinase: awd, nmdyn-D7, 114365775, 114365858.

C1-unit interconversion, eukaryotes (module M00141, complete in this genome):
1) Tetrahydrofolate => 5,10-Methylenetetrahydrofolate. 5,10-Methylenetetrahydrofolate + Glycine + H2O <=> Tetrahydrofolate + L-Serine (R00945, EC 2.1.2.1). Catalysed by glycine hydroxymethyltransferase: Shmt (114365580).
2) 5,10-Methylenetetrahydrofolate <=> 5,10-Methenyltetrahydrofolate. 5,10-Methylenetetrahydrofolate + NADP+ <=> 5,10-Methenyltetrahydrofolate + NADPH (R01220, EC 1.5.1.5). Catalysed by methylenetetrahydrofolate dehydrogenase (NADP+) / methenyltetrahydrofolate cyclohydrolase / formyltetrahydrofolate synthetase: pug (114356940). Alternatively: 5,10-Methylenetetrahydrofolate + NAD+ <=> 5,10-Methenyltetrahydrofolate + NADH (R01218, EC 1.5.1.15). Catalysed by methylenetetrahydrofolate dehydrogenase(NAD+) / 5,10-methenyltetrahydrofolate cyclohydrolase: Nmdmc (114349698).
3) 5,10-Methenyltetrahydrofolate <=> 10-Formyltetrahydrofolate. 5,10-Methenyltetrahydrofolate + H2O <=> 10-Formyltetrahydrofolate + H+ (R01655, EC 3.5.4.9). Catalysed by methylenetetrahydrofolate dehydrogenase (NADP+) / methenyltetrahydrofolate cyclohydrolase / formyltetrahydrofolate synthetase: pug; methylenetetrahydrofolate dehydrogenase(NAD+) / 5,10-methenyltetrahydrofolate cyclohydrolase: Nmdmc.
4) 10-Formyltetrahydrofolate => Tetrahydrofolate. Tetrahydrofolate + Formate + ATP <=> ADP + Orthophosphate + 10-Formyltetrahydrofolate (R00943, EC 6.3.4.3). Catalysed by methylenetetrahydrofolate dehydrogenase (NADP+) / methenyltetrahydrofolate cyclohydrolase / formyltetrahydrofolate synthetase: pug.

Coenzyme A biosynthesis, pantothenate => CoA (module M00120, complete in this genome):
1) Pantothenate => D-4'-Phosphopantothenate. ATP + Pantothenate <=> ADP + D-4'-Phosphopantothenate (R03018, EC 2.7.1.33). Catalysed by type II pantothenate kinase: fbl (114362155), 114363532.
2) D-4'-Phosphopantothenate => (R)-4'-Phosphopantothenoyl-L-cysteine. ATP + D-4'-Phosphopantothenate + L-Cysteine <=> AMP + Diphosphate + (R)-4'-Phosphopantothenoyl-L-cysteine (R04230, EC 6.3.2.51). Catalysed by phosphopantothenate---cysteine ligase (ATP): Ppcs (114353399).
3) (R)-4'-Phosphopantothenoyl-L-cysteine => Pantetheine 4'-phosphate. (R)-4'-Phosphopantothenoyl-L-cysteine <=> Pantetheine 4'-phosphate + CO2 (R03269, EC 4.1.1.36). Catalysed by phosphopantothenoylcysteine decarboxylase: Ppcdc (114360079).
4) Pantetheine 4'-phosphate => Dephospho-CoA. ATP + Pantetheine 4'-phosphate <=> Diphosphate + Dephospho-CoA (R03035, EC 2.7.7.3). Catalysed by phosphopantetheine adenylyltransferase / dephospho-CoA kinase: Ppat-Dpck (114356889).
5) Dephospho-CoA => CoA. ATP + Dephospho-CoA <=> ADP + CoA (R00130, EC 2.7.1.24). Catalysed by phosphopantetheine adenylyltransferase / dephospho-CoA kinase: Ppat-Dpck.

Molybdenum cofactor biosynthesis, GTP => molybdenum cofactor (module M00880, complete in this genome):
1) GTP => (8S)-3',8-Cyclo-7,8-dihydroguanosine 5'-triphosphate. GTP + S-Adenosyl-L-methionine + Reduced acceptor <=> (8S)-3',8-Cyclo-7,8-dihydroguanosine 5'-triphosphate + 5'-Deoxyadenosine + L-Methionine + Acceptor (R09394, EC 4.1.99.22). Catalysed by GTP 3',8-cyclase / cyclic pyranopterin monophosphate synthase: Mocs1 (114351641).
2) (8S)-3',8-Cyclo-7,8-dihydroguanosine 5'-triphosphate => Precursor Z. (8S)-3',8-Cyclo-7,8-dihydroguanosine 5'-triphosphate + H2O <=> Precursor Z + Diphosphate (R11372, EC 4.6.1.17). Catalysed by GTP 3',8-cyclase / cyclic pyranopterin monophosphate synthase: Mocs1.
3) Precursor Z => Molybdopterin. Precursor Z + 2 Thiocarboxy-[sulfur-carrier protein] <=> Molybdopterin + 2 Sulfur-carrier protein (R09395, EC 2.8.1.12). Catalysed by molybdopterin synthase catalytic subunit: Mocs2B (114358831).
4) Molybdopterin => Adenylated molybdopterin. ATP + Molybdopterin <=> Diphosphate + Adenylated molybdopterin (R09726, EC 2.7.7.75). Catalysed by gephyrin: cin (114364197).
5) Adenylated molybdopterin => Molybdoenzyme molybdenum cofactor. Adenylated molybdopterin + Molybdate <=> Molybdoenzyme molybdenum cofactor + AMP + H2O (R09735, EC 2.10.1.1). Catalysed by gephyrin: cin.

Lipoic acid biosynthesis, animals and bacteria, octanoyl-ACP => dihydrolipoyl-H => dihydrolipoyl-E2 (module M00883, complete in this genome):
1) Octanoyl-[acp] => [Glycine cleavage system H]-N6-octanoyl-L-lysine. Octanoyl-[acp] + Glycine cleavage system H <=> [Glycine cleavage system H]-N6-octanoyl-L-lysine + Acyl-carrier protein (R12428, EC 2.3.1.181). Catalysed by lipoyl(octanoyl) transferase 2: Lipt2 (114361558).
2) [Glycine cleavage system H]-N6-octanoyl-L-lysine => Dihydrolipoylprotein. [Glycine cleavage system H]-N6-octanoyl-L-lysine + [Fe-S] cluster scaffold protein carrying a [4Fe-4S]2+ cluster + 2 S-Adenosyl-L-methionine + 2 Reduced [2Fe-2S] ferredoxin + 8 H+ <=> Dihydrolipoylprotein + [Fe-S] cluster scaffold protein + 2 Hydrogen sulfide + 4 Fe2+ + 2 L-Methionine + 2 5'-Deoxyadenosine + 2 Oxidized [2Fe-2S] ferredoxin (R12424, EC 2.8.1.8). Catalysed by lipoyl synthase: Las (114351354).
3) Dihydrolipoylprotein => Enzyme N6-(dihydrolipoyl)lysine. Dihydrolipoylprotein + Lipoyl-carrier protein E2 <=> Glycine cleavage system H + Enzyme N6-(dihydrolipoyl)lysine (R12432, EC 2.3.1.204). Catalysed by lipoyltransferase 1: Lipt1 (114351760).

Glutathione biosynthesis, glutamate => glutathione (module M00118, complete in this genome):
1) L-Glutamate => gamma-L-Glutamyl-L-cysteine. ATP + L-Glutamate + L-Cysteine <=> ADP + Orthophosphate + gamma-L-Glutamyl-L-cysteine (R00894, EC 6.3.2.2). Catalysed by glutamate---cysteine ligase catalytic subunit: Gclc (114363540); glutamate---cysteine ligase regulatory subunit: Gclm (114357351).
2) gamma-L-Glutamyl-L-cysteine => Glutathione. ATP + gamma-L-Glutamyl-L-cysteine + Glycine <=> ADP + Orthophosphate + Glutathione (R00497, EC 6.3.2.3). Catalysed by glutathione synthase: 114364085.

Heme biosynthesis, plants and bacteria, glutamate => heme (module M00121, partly present):
1) L-Glutamate => L-Glutamyl-tRNA(Glu). tRNA(Glu) + L-Glutamate + ATP <=> L-Glutamyl-tRNA(Glu) + Diphosphate + AMP (R05578, EC 6.1.1.17). Catalysed by glutamyl-tRNA synthetase: GluRS-m (114356838); bifunctional glutamyl/prolyl-tRNA synthetase: GluProRS (114364489).
2) L-Glutamyl-tRNA(Glu) => (S)-4-Amino-5-oxopentanoate. Reaction R04109. No gene is listed for this step.
3) (S)-4-Amino-5-oxopentanoate => 5-Aminolevulinate. Reaction R02272. No gene is listed for this step.
4) 5-Aminolevulinate => Porphobilinogen. Reaction R00036. No gene is listed for this step.
5) Porphobilinogen => Hydroxymethylbilane. 4 Porphobilinogen + H2O <=> Hydroxymethylbilane + 4 Ammonia (R00084, EC 2.5.1.61). Catalysed by hydroxymethylbilane synthase: l(3)02640 (114363124).
6) Hydroxymethylbilane => Uroporphyrinogen III. Hydroxymethylbilane <=> Uroporphyrinogen III + H2O (R03165, EC 4.2.1.75). Catalysed by uroporphyrinogen-III synthase: Uros1 (114361767).
7) Uroporphyrinogen III => Coproporphyrinogen III. Uroporphyrinogen III <=> Coproporphyrinogen III + 4 CO2 (R03197, EC 4.1.1.37). Catalysed by uroporphyrinogen decarboxylase: Urod (114352082).
8) Coproporphyrinogen III => Protoporphyrinogen IX. Coproporphyrinogen III + Oxygen <=> Protoporphyrinogen IX + 2 CO2 + 2 H2O (R03220, EC 1.3.3.3). Catalysed by coproporphyrinogen III oxidase: Coprox (114363744).
9) Protoporphyrinogen IX => Protoporphyrin. Protoporphyrinogen IX + 3 Oxygen <=> Protoporphyrin + 3 Hydrogen peroxide (R03222, EC 1.3.3.4). Catalysed by protoporphyrinogen/coproporphyrinogen III oxidase: Ppox (114357800).
10) Protoporphyrin => Heme. Protoporphyrin + Fe2+ <=> Heme + 2 H+ (R00310, EC 4.98.1.1). Catalysed by protoporphyrin/coproporphyrin ferrochelatase: FeCH (114362793).

Ubiquinone biosynthesis, eukaryotes, 4-hydroxybenzoate + polyprenyl-PP => ubiquinone (module M00128, partly present):
1) 4-Hydroxybenzoate + all-trans-Polyprenyl diphosphate => 4-Hydroxy-3-polyprenylbenzoate. Reaction R05000. No gene is listed for this step.
2) 4-Hydroxy-3-polyprenylbenzoate => 3,4-Dihydroxy-5-polyprenylbenzoate. 4-Hydroxy-3-polyprenylbenzoate + 2 Reduced [2Fe-2S] ferredoxin + Oxygen + 2 H+ <=> 3,4-Dihydroxy-5-polyprenylbenzoate + 2 Oxidized [2Fe-2S] ferredoxin + H2O (R08770, EC 1.14.15.45). Catalysed by 4-hydroxy-3-polyprenylbenzoate 5-hydroxylase / 2-methoxy-6-polyprenylphenol 4-hydroxylase: Coq6 (114352587).
3) 3,4-Dihydroxy-5-polyprenylbenzoate => 3-Methoxy-4-hydroxy-5-polyprenylbenzoate. 3,4-Dihydroxy-5-polyprenylbenzoate + S-Adenosyl-L-methionine <=> 3-Methoxy-4-hydroxy-5-polyprenylbenzoate + S-Adenosyl-L-homocysteine (R08771, EC 2.1.1.114). Catalysed by polyprenyldihydroxybenzoate methyltransferase / 3-demethylubiquinol 3-O-methyltransferase: 114359903, 114359904.
4) 3-Methoxy-4-hydroxy-5-polyprenylbenzoate => 2-Polyprenyl-6-methoxyphenol. 3-Methoxy-4-hydroxy-5-polyprenylbenzoate <=> 2-Polyprenyl-6-methoxyphenol + CO2 (R08772, EC 4.1.1.130). Catalysed by 4-hydroxy-3-methoxy-5-polyprenylbenzoate decarboxylase: Coq4 (114359510).
5) 2-Polyprenyl-6-methoxyphenol => 2-Methoxy-6-all-trans-polyprenyl-1,4-benzoquinol. 2-Polyprenyl-6-methoxyphenol + 2 Reduced [2Fe-2S] ferredoxin + Oxygen + 2 H+ <=> 2-Methoxy-6-all-trans-polyprenyl-1,4-benzoquinol + 2 Oxidized [2Fe-2S] ferredoxin + H2O (R13426, EC 1.14.15.46). Catalysed by 4-hydroxy-3-polyprenylbenzoate 5-hydroxylase / 2-methoxy-6-polyprenylphenol 4-hydroxylase: Coq6.
6) 2-Methoxy-6-all-trans-polyprenyl-1,4-benzoquinol => 5-Methoxy-2-methyl-3-(all-trans-polyprenyl)benzene-1,4-diol. S-Adenosyl-L-methionine + 2-Methoxy-6-all-trans-polyprenyl-1,4-benzoquinol <=> S-Adenosyl-L-homocysteine + 5-Methoxy-2-methyl-3-(all-trans-polyprenyl)benzene-1,4-diol (R09737, EC 2.1.1.201). Catalysed by 2-methoxy-6-polyprenyl-1,4-benzoquinol methylase: Coq5 (114353321).
7) 5-Methoxy-2-methyl-3-(all-trans-polyprenyl)benzene-1,4-diol => 2-Polyprenyl-3-methyl-6-methoxy-1,4-benzoquinone. Reaction R13456. No gene is listed for this step.
8) 2-Polyprenyl-3-methyl-6-methoxy-1,4-benzoquinone => 2-Polyprenyl-3-methyl-5-hydroxy-6-methoxy-1,4-benzoquinone. 2-Polyprenyl-3-methyl-6-methoxy-1,4-benzoquinone + NADH + Oxygen <=> 2-Polyprenyl-3-methyl-5-hydroxy-6-methoxy-1,4-benzoquinone + NAD+ + H2O (R13408, EC 1.14.13.253). Catalysed by 3-demethoxyubiquinone 3-hydroxylase (NADH): Coq7 (114352879).
9) 2-Polyprenyl-3-methyl-5-hydroxy-6-methoxy-1,4-benzoquinone => Ubiquinone. 2-Polyprenyl-3-methyl-5-hydroxy-6-methoxy-1,4-benzoquinone + S-Adenosyl-L-methionine <=> Ubiquinone + S-Adenosyl-L-homocysteine (R08781, EC 2.1.1.64). Catalysed by polyprenyldihydroxybenzoate methyltransferase / 3-demethylubiquinol 3-O-methyltransferase: 114359903, 114359904.

Ascorbate biosynthesis, animals, glucose-1P => ascorbate (module M00129, partly present):
1) D-Glucose 1-phosphate => UDP-glucose. UTP + D-Glucose 1-phosphate <=> Diphosphate + UDP-glucose (R00289, EC 2.7.7.9). Catalysed by UTP--glucose-1-phosphate uridylyltransferase: UGP (114352949).
2) UDP-glucose => UDP-glucuronate. UDP-glucose + H2O + 2 NAD+ <=> UDP-glucuronate + 2 NADH + 2 H+ (R00286, EC 1.1.1.22). Catalysed by UDPglucose 6-dehydrogenase: sgl (114353313).
3) UDP-glucuronate => beta-D-Glucuronoside. UDP-glucuronate + ROH <=> UDP + beta-D-Glucuronoside (R01383, EC 2.4.1.17). Catalysed by glucuronosyltransferase: UGT42A1 (114350056), UGT44A1 (114350074), 114350091, UGT46A2 (114350341), 114352631, 114352649, 114353020, Ugt2 (114356398), 114357080, 114357096, 114357098, 114357099, 114357101, 114357102, 114357736, 114357739, 114357741, 114358082, 114358169, 114358489, 114358977, 114360715, 114360717, 114363589, 114364052, 114365421, 114365422, 114365436, UGT47A1 (114365860), 114366667, 114366669.
4) beta-D-Glucuronoside => D-Glucuronate. H2O + beta-D-Glucuronoside <=> D-Glucuronate + Alcohol (R01478, EC 3.2.1.31). Catalysed by beta-glucuronidase: 114356996.
5) D-Glucuronate => L-Gulonate. L-Gulonate + NADP+ <=> D-Glucuronate + NADPH + H+ (R01481, EC 1.1.1.2). Catalysed by alcohol dehydrogenase (NADP+): 114365854, 114365861.
6) L-Gulonate => L-Gulono-1,4-lactone. L-Gulono-1,4-lactone + H2O <=> L-Gulonate (R02933, EC 3.1.1.17). Catalysed by gluconolactonase: 114356474, 114359386, 114363737.
7) L-Gulono-1,4-lactone => Ascorbate. Reaction R03184 then R00647 or R10053. No gene is listed for this step.

De novo pyrimidine biosynthesis, glutamine (+ PRPP) => UMP (module M00051, partly present):
1) L-Glutamine => Carbamoyl phosphate. 2 ATP + L-Glutamine + HCO3- + H2O <=> 2 ADP + Orthophosphate + L-Glutamate + Carbamoyl phosphate (R00575, EC 6.3.5.5). Catalysed by carbamoyl-phosphate synthase / aspartate carbamoyltransferase / dihydroorotase: rudimentary (114353970).
2) Carbamoyl phosphate => N-Carbamoyl-L-aspartate. Carbamoyl phosphate + L-Aspartate <=> Orthophosphate + N-Carbamoyl-L-aspartate (R01397, EC 2.1.3.2). Catalysed by carbamoyl-phosphate synthase / aspartate carbamoyltransferase / dihydroorotase: rudimentary.
3) N-Carbamoyl-L-aspartate => (S)-Dihydroorotate. (S)-Dihydroorotate + H2O <=> N-Carbamoyl-L-aspartate (R01993, EC 3.5.2.3). Catalysed by carbamoyl-phosphate synthase / aspartate carbamoyltransferase / dihydroorotase: rudimentary.
4) (S)-Dihydroorotate => Orotate. (S)-Dihydroorotate + Quinone <=> Orotate + Hydroquinone (R01868, EC 1.3.5.2). Catalysed by dihydroorotate dehydrogenase: Dhod (114357195).
5) Orotate + 5-Phospho-alpha-D-ribose 1-diphosphate => Orotidine 5'-phosphate. Orotidine 5'-phosphate + Diphosphate <=> Orotate + 5-Phospho-alpha-D-ribose 1-diphosphate (R01870, EC 2.4.2.10). Catalysed by uridine monophosphate synthetase: 114354798, 114360266.
6) Orotidine 5'-phosphate => UMP. Orotidine 5'-phosphate <=> UMP + CO2 (R00965, EC 4.1.1.23). Catalysed by uridine monophosphate synthetase: 114354798, 114360266.

Heme biosynthesis, bacteria, glutamyl-tRNA => coproporphyrin III => heme (module M00926, partly present):
1) L-Glutamyl-tRNA(Glu) => (S)-4-Amino-5-oxopentanoate. Reaction R04109. No gene is listed for this step.
2) (S)-4-Amino-5-oxopentanoate => 5-Aminolevulinate. Reaction R02272. No gene is listed for this step.
3) 5-Aminolevulinate => Porphobilinogen. Reaction R00036. No gene is listed for this step.
4) Porphobilinogen => Hydroxymethylbilane. Reaction R00084 (l(3)02640), as in step 5 of module M00121.
5) Hydroxymethylbilane => Uroporphyrinogen III. Reaction R03165 (Uros1), as in step 6 of module M00121.
6) Uroporphyrinogen III => Coproporphyrinogen III. Reaction R03197 (Urod), as in step 7 of module M00121.
7) Coproporphyrinogen III => Coproporphyrin III. Coproporphyrinogen III + 3 Oxygen <=> Coproporphyrin III + 3 Hydrogen peroxide (R04178, EC 1.3.3.15). Catalysed by protoporphyrinogen/coproporphyrinogen III oxidase: Ppox.
8) Coproporphyrin III => Fe-coproporphyrin III. Fe-coproporphyrin III + 2 H+ <=> Coproporphyrin III + Fe2+ (R11329, EC 4.99.1.9). Catalysed by protoporphyrin/coproporphyrin ferrochelatase: FeCH.
9) Fe-coproporphyrin III => Heme. Reaction R11522. No gene is listed for this step.

NAD biosynthesis, tryptophan => quinolinate => NAD (module M00912, partly present):
1) L-Tryptophan => L-Formylkynurenine. L-Tryptophan + Oxygen <=> L-Formylkynurenine (R00678, EC 1.13.11.11). Catalysed by tryptophan 2,3-dioxygenase: vermilion (114365962).
2) L-Formylkynurenine => L-Kynurenine. L-Formylkynurenine + H2O <=> Formate + L-Kynurenine (R01959, EC 3.5.1.9). Catalysed by arylformamidase: 114355963.
3) L-Kynurenine => 3-Hydroxy-L-kynurenine. Reaction R01960. No gene is listed for this step.
4) 3-Hydroxy-L-kynurenine => 3-Hydroxyanthranilate. 3-Hydroxy-L-kynurenine + H2O <=> 3-Hydroxyanthranilate + L-Alanine (R02668, EC 3.7.1.3). Catalysed by kynureninase: Kynu (114350216).
5) 3-Hydroxyanthranilate => 2-Amino-3-carboxymuconate semialdehyde. Reaction R02665. No gene is listed for this step.
6) 2-Amino-3-carboxymuconate semialdehyde => Quinolinate. Quinolinate + H2O <=> 2-Amino-3-carboxymuconate semialdehyde (R04293). Non-enzymatic.
7) Quinolinate => Nicotinate D-ribonucleotide. Reaction R03348. No gene is listed for this step.
8) Nicotinate D-ribonucleotide => Deamino-NAD+. ATP + Nicotinate D-ribonucleotide <=> Diphosphate + Deamino-NAD+ (R03005, EC 2.7.7.1, 2.7.7.18). Catalysed by nicotinamide mononucleotide adenylyltransferase: Nmnat (114355399).
9) Deamino-NAD+ => NAD+. ATP + Deamino-NAD+ + L-Glutamine + H2O <=> AMP + Diphosphate + NAD+ + L-Glutamate (R00257, EC 6.3.5.1). Catalysed by NAD+ synthase (glutamine-hydrolysing): Nadsyn (114365150).

Lipoic acid biosynthesis, plants and bacteria, octanoyl-ACP => dihydrolipoyl-E2/H (module M00881, partly present):
1) Octanoyl-[acp] => [Lipoyl-carrier protein E2]-N6-octanoyl-L-lysine. Octanoyl-[acp] + Lipoyl-carrier protein E2 <=> [Lipoyl-carrier protein E2]-N6-octanoyl-L-lysine + Acyl-carrier protein (R12427, EC 2.3.1.181). Catalysed by lipoyltransferase 1: Lipt1.
2) [Lipoyl-carrier protein E2]-N6-octanoyl-L-lysine => Enzyme N6-(dihydrolipoyl)lysine. [Lipoyl-carrier protein E2]-N6-octanoyl-L-lysine + [Fe-S] cluster scaffold protein carrying a [4Fe-4S]2+ cluster + 2 S-Adenosyl-L-methionine + 2 Reduced [2Fe-2S] ferredoxin + 8 H+ <=> Enzyme N6-(dihydrolipoyl)lysine + [Fe-S] cluster scaffold protein + 2 Hydrogen sulfide + 4 Fe2+ + 2 L-Methionine + 2 5'-Deoxyadenosine + 2 Oxidized [2Fe-2S] ferredoxin (R12423, EC 2.8.1.8). Catalysed by lipoyl synthase: Las.
3) From the substrate of step 1: Octanoyl-[acp] => [Glycine cleavage system H]-N6-octanoyl-L-lysine. Reaction R12428 (Lipt2), as in step 1 of module M00883.
4) [Glycine cleavage system H]-N6-octanoyl-L-lysine => Dihydrolipoylprotein. Reaction R12424 (Las), as in step 2 of module M00883.

Further reactions:
Malonyl-[acp] methyl ester => 3-Ketoglutaryl-[acp] methyl ester. Malonyl-[acp] methyl ester + Malonyl-[acyl-carrier protein] <=> 3-Ketoglutaryl-[acp] methyl ester + CO2 + Acyl-carrier protein (R10115, EC 2.3.1.179). Catalysed by 3-oxoacyl-[acyl-carrier-protein] synthase II: 114355019.
Glutaryl-[acp] methyl ester => 3-Ketopimeloyl-[acp] methyl ester. Glutaryl-[acp] methyl ester + Malonyl-[acyl-carrier protein] <=> 3-Ketopimeloyl-[acp] methyl ester + CO2 + Acyl-carrier protein (R10119, EC 2.3.1.179). Catalysed by 3-oxoacyl-[acyl-carrier-protein] synthase II: 114355019.
Riboflavin => FMN. ATP + Riboflavin <=> ADP + FMN (R00549, EC 2.7.1.26). Catalysed by riboflavin kinase: Rfk (114364629).
FMN => FAD. ATP + FMN <=> Diphosphate + FAD (R00161, EC 2.7.7.2). Catalysed by FAD synthetase: 114353514.
5-Methoxy-2-methyl-3-(all-trans-polyprenyl)benzene-1,4-diol => 3-Demethylubiquinol. 5-Methoxy-2-methyl-3-(all-trans-polyprenyl)benzene-1,4-diol + Reduced acceptor + Oxygen <=> 3-Demethylubiquinol + Acceptor + H2O (R12067, EC 1.14.99.60). Catalysed by 3-demethoxyubiquinol 3-hydroxylase: Coq7.
D-Fructose 6-phosphate => D-Mannose 6-phosphate. D-Mannose 6-phosphate <=> D-Fructose 6-phosphate (R00772, EC 5.3.1.8). Catalysed by mannose-6-phosphate isomerase: Mpi (114360202).
D-Mannose 6-phosphate <=> D-Mannose 1-phosphate (R01818, EC 5.4.2.8). Catalysed by phosphomannomutase: Pmm2 (114357942).
D-Mannose 1-phosphate => GDP-mannose. GTP + D-Mannose 1-phosphate <=> Diphosphate + GDP-mannose (R00885, EC 2.7.7.13). Catalysed by mannose-1-phosphate guanylyltransferase: Gmppb (114349968), Gmppa (114356173).
Glycine => 5-Aminolevulinate. Succinyl-CoA + Glycine <=> 5-Aminolevulinate + CoA + CO2 (R00830, EC 2.3.1.37). Catalysed by 5-aminolevulinate synthase: Alas (114365503).
Dihydropteroate => Dihydrofolate. ATP + Dihydropteroate + L-Glutamate <=> ADP + Orthophosphate + Dihydrofolate (R02237, EC 6.3.2.17). Catalysed by folylpolyglutamate synthase: 114352426.
Dihydrofolate <=> Tetrahydrofolate. Tetrahydrofolate + NAD+ <=> Dihydrofolate + NADH + H+ (R00936, EC 1.5.1.3). Catalysed by dihydrofolate reductase: Dhfr (114357116).
Dihydrofolate <=> Tetrahydrofolate. Tetrahydrofolate + NADP+ <=> Dihydrofolate + NADPH + H+ (R00939, EC 1.5.1.3). Catalysed by dihydrofolate reductase: Dhfr.
2-Oxo-3-hydroxy-4-phosphobutanoate <=> O-Phospho-4-hydroxy-L-threonine. O-Phospho-4-hydroxy-L-threonine + 2-Oxoglutarate <=> 2-Oxo-3-hydroxy-4-phosphobutanoate + L-Glutamate (R05085, EC 2.6.1.52). Catalysed by phosphoserine aminotransferase: Psat1 (114352066).
Pyridoxine phosphate => Pyridoxal phosphate. Pyridoxine phosphate + Oxygen <=> Hydrogen peroxide + Pyridoxal phosphate (R00278, EC 1.4.3.5). Catalysed by pyridoxamine 5'-phosphate oxidase: Pnpo (114362347).
Thiamin monophosphate => Thiamine. Thiamin monophosphate + H2O <=> Thiamine + Orthophosphate (R02135, EC 3.1.3.1). Catalysed by alkaline phosphatase: 114352782, 114355041, 114355045, 114355362, 114356329, 114362708, 114362709, 114362710.
Thiamine => Thiamin diphosphate. ATP + Thiamine <=> AMP + Thiamin diphosphate (R00619, EC 2.7.6.2). Catalysed by thiamine pyrophosphokinase: 114365196.
L-Valine <=> 3-Methyl-2-oxobutanoic acid. L-Valine + 2-Oxoglutarate <=> 3-Methyl-2-oxobutanoic acid + L-Glutamate (R01214, EC 2.6.1.42). Catalysed by branched-chain amino acid aminotransferase: Bcat (114349913).
3-Aminopropanal => beta-Alanine. 3-Aminopropanal + NAD+ + H2O <=> beta-Alanine + NADH + H+ (R00904, EC 1.2.1.3). Catalysed by aldehyde dehydrogenase (NAD+): Aldh (114354204), 114357983, 114357984.
7,8-Dihydroneopterin 3'-triphosphate => 7,8-Dihydroneopterin. 7,8-Dihydroneopterin 3'-triphosphate + 3 H2O <=> 7,8-Dihydroneopterin + 3 Orthophosphate (R04620, EC 3.1.3.1). Catalysed by alkaline phosphatase: 114352782, 114355041, 114355045, 114355362, 114356329, 114362708, 114362709, 114362710.
Phylloquinol => Vitamin K1 epoxide. Gla protein + Vitamin K1 epoxide + H2O <=> Gla protein precursor + Phylloquinol + CO2 + Oxygen (R05144, EC 4.1.1.90). Catalysed by vitamin K-dependent gamma-carboxylase: 114358170.
Vitamin K1 epoxide => Phylloquinone. Phylloquinone + Oxidized dithiothreitol + H2O <=> Vitamin K1 epoxide + Dithiothreitol (R03511, EC 1.17.4.4). Catalysed by vitamin-K-epoxide reductase (warfarin-sensitive): Vkor (114360700).
Heme => Heme O. Heme + H2O + trans,trans-Farnesyl diphosphate <=> Heme O + Diphosphate (R07411, EC 2.5.1.141). Catalysed by heme o synthase: Cox10 (114364040).
Heme O => Heme A. Heme O + H2O + 2 Acceptor <=> Heme A + 2 Reduced acceptor (R07412, EC 1.17.99.9). Catalysed by heme a synthase: 114365477.
GTP => 7,8-Dihydroneopterin 3'-triphosphate. GTP + H2O <=> 7,8-Dihydroneopterin 3'-triphosphate + Formate (R00424, EC 3.5.4.16). Catalysed by GTP cyclohydrolase IA: Pu (114357432).
7,8-Dihydroneopterin 3'-triphosphate => 6-Pyruvoyltetrahydropterin. 7,8-Dihydroneopterin 3'-triphosphate <=> 6-Pyruvoyltetrahydropterin + Triphosphate (R04286, EC 4.2.3.12). Catalysed by 6-pyruvoyltetrahydropterin/6-carboxytetrahydropterin synthase: purple (114351685).
Menaquinol => 2,3-Epoxymenaquinone. 2,3-Epoxymenaquinone + Gla protein + H2O <=> Menaquinol + Gla protein precursor + CO2 + Oxygen (R09991, EC 4.1.1.90). Catalysed by vitamin K-dependent gamma-carboxylase: 114358170.
2,3-Epoxymenaquinone => Menaquinone. 2,3-Epoxymenaquinone + Dithiothreitol <=> Menaquinone + Oxidized dithiothreitol + H2O (R09992, EC 1.17.4.4). Catalysed by vitamin-K-epoxide reductase (warfarin-sensitive): Vkor.
NAD+ => NADP+. ATP + NAD+ <=> ADP + NADP+ (R00104, EC 2.7.1.23). Catalysed by NAD+ kinase: 114360530, Nadk2 (114363860).
Dihydrofolate <=> Folate. Dihydrofolate + NAD+ <=> Folate + NADH + H+ (R02235, EC 1.5.1.3). Catalysed by dihydrofolate reductase: Dhfr.
Folate => Tetrahydrofolate. Tetrahydrofolate + 2 NAD+ <=> Folate + 2 NADH + 2 H+ (R00937, EC 1.5.1.3). Catalysed by dihydrofolate reductase: Dhfr.
Tetrahydrofolate <=> THF-L-glutamate. ATP + Tetrahydrofolate + L-Glutamate <=> ADP + Orthophosphate + THF-L-glutamate (R00942, EC 6.3.2.17). Catalysed by folylpolyglutamate synthase: 114352426.
Folate => Tetrahydrofolate. Tetrahydrofolate + 2 NADP+ <=> Folate + 2 NADPH + 2 H+ (R00940, EC 1.5.1.3). Catalysed by dihydrofolate reductase: Dhfr.
Dihydrofolate <=> Folate. Dihydrofolate + NADP+ <=> Folate + NADPH + H+ (R02236, EC 1.5.1.3). Catalysed by dihydrofolate reductase: Dhfr.
Enzyme N6-(dihydrolipoyl)lysine <=> Enzyme N6-(lipoyl)lysine. Enzyme N6-(dihydrolipoyl)lysine + NAD+ <=> Enzyme N6-(lipoyl)lysine + NADH + H+ (R07618, EC 1.8.1.4). Catalysed by dihydrolipoyl dehydrogenase: DLDH (114360560).
Pyridoxal <=> Pyridoxal phosphate. Pyridoxal phosphate + H2O <=> Pyridoxal + Orthophosphate (R00173, EC 3.1.3.74). Catalysed by pyridoxal phosphate phosphatase PHOSPHO2: 114360504.
Pyridoxal <=> Pyridoxal phosphate. ATP + Pyridoxal <=> ADP + Pyridoxal phosphate (R00174, EC 2.7.1.35). Catalysed by pyridoxine kinase: Pdxk (114364583).
L-Methionine => S-Adenosyl-L-methionine. Orthophosphate + Diphosphate + S-Adenosyl-L-methionine <=> ATP + L-Methionine + H2O (R00177, EC 2.5.1.6). Catalysed by S-adenosylmethionine synthetase: Sam-S (114357084).
Nicotinate => Nicotinate D-ribonucleotide. Nicotinate D-ribonucleotide + Diphosphate + ADP + Orthophosphate <=> Nicotinate + 5-Phospho-alpha-D-ribose 1-diphosphate + ATP + H2O + H+ (R01724, EC 6.3.4.21). Catalysed by nicotinate phosphoribosyltransferase: Naprt (114365746).
Pyridoxine <=> Pyridoxine phosphate. ATP + Pyridoxine <=> ADP + Pyridoxine phosphate (R01909, EC 2.7.1.35). Catalysed by pyridoxine kinase: Pdxk.
Pyridoxine <=> Pyridoxine phosphate. Pyridoxine + Orthophosphate <=> Pyridoxine phosphate + H2O (R01911, EC 3.1.3.74). Catalysed by pyridoxal phosphate phosphatase PHOSPHO2: 114360504.
Retinol <=> Retinal. Retinol + NAD+ <=> Retinal + NADH + H+ (R02124, EC 1.1.1.105). Catalysed by all-trans-retinol dehydrogenase (NAD+): 114359713, 114360122, 114360123, 114362756.
3-(4-Hydroxyphenyl)pyruvate => Homogentisate. 3-(4-Hydroxyphenyl)pyruvate + Oxygen <=> Homogentisate + CO2 (R02521, EC 1.13.11.27). Catalysed by 4-hydroxyphenylpyruvate dioxygenase: 114364440, 114364521.
L-Cysteine => [Enzyme]-S-sulfanylcysteine. [Enzyme]-cysteine + L-Cysteine <=> [Enzyme]-S-sulfanylcysteine + L-Alanine (R07460, EC 2.8.1.7). Catalysed by cysteine desulfurase: Nfs1 (114354528).
Retinol <=> Retinal. Retinol + NADP+ <=> Retinal + NADPH + H+ (R08379, EC 1.1.1.300). Catalysed by retinol dehydrogenase 12: 114351955, 114355727, 114355740, 114355898, 114356134, 114356232, 114363812, 114365907, 114366011, 114366163, 114366164.
7,8-Dihydrobiopterin => Tetrahydrobiopterin. Tetrahydrobiopterin + NADP+ <=> 7,8-Dihydrobiopterin + NADPH + H+ (R11765, EC 1.5.1.3). Catalysed by dihydrofolate reductase: Dhfr.
THF-polyglutamate <=> THF-polyglutamate. ATP + THF-polyglutamate(n) + L-Glutamate <=> ADP + Orthophosphate + THF-polyglutamate(n+1) (R04241, EC 6.3.2.17). Catalysed by folylpolyglutamate synthase: 114352426.
THF-polyglutamate => Tetrahydrofolate. THF-polyglutamate + (n-1) H2O <=> Tetrahydrofolate + (n-1) L-Glutamate (R04242, EC 3.4.19.9). Catalysed by gamma-glutamyl hydrolase: 114359872, 114359874, 114359892.

Modules complete in this genome:
Adenine ribonucleotide biosynthesis, IMP => ADP,ATP (M00049)
Pyrimidine ribonucleotide biosynthesis, UMP => UDP/UTP,CDP/CTP (M00052)
C1-unit interconversion, eukaryotes (M00141)
Glutathione biosynthesis, glutamate => glutathione (M00118)
Coenzyme A biosynthesis, pantothenate => CoA (M00120)
Lipoic acid biosynthesis, eukaryotes, octanoyl-ACP => dihydrolipoyl-H (M00882)
Lipoic acid biosynthesis, animals and bacteria, octanoyl-ACP => dihydrolipoyl-H => dihydrolipoyl-E2 (M00883)
Molybdenum cofactor biosynthesis, GTP => molybdenum cofactor (M00880)
